KBase model GCF_000706685.1: Ubiquinone and other terpenoid-quinone biosynthesis
Organism: Staphylococcus xylosus
16 reactions and 12 genes.
The model file names no subsystems; reactions are grouped by the subsystem or pathway that their identifiers have in BiGG, VMH, KEGG or MetaCyc, so a group may be only a fragment of its pathway.

1. rxn03397_c0, EC 2.1.1.201
   S-Adenosyl-L-methionine + 2-Octaprenyl-6-methoxy-1,4-benzoquinone → S-Adenosyl-homocysteine + H+ + 2-Octaprenyl-3-methyl-6-methoxy-1,4-benzoquinone  (cytosol)
   Genes: BE24_RS10630 and BE24_RS12375

2. 2-Octaprenyl-3-methyl-6-methoxy-1,4-benzoquinone ,NADPH2:oxygen oxidoreductase (rxn04139_c0), EC 1.14.13.-
   NADPH + O2 + H+ + 2-Octaprenyl-3-methyl-6-methoxy-1,4-benzoquinone → H2O + NADP + 2-Octaprenyl-3-methyl-5-hydroxy-6-methoxy-1,4-benzoquinone  (cytosol)

3. 3-demethylubiquinone-9 3-o-methyltransferase (rxn11946_c0), EC 2.1.1.64
   S-Adenosyl-L-methionine + 2-Octaprenyl-3-methyl-5-hydroxy-6-methoxy-1,4-benzoquinone → S-Adenosyl-homocysteine + H+ + Ubiquinone-8  (cytosol)

4. L-Tyrosine:2-oxoglutarate aminotransferase (rxn00527_c0), EC 2.6.1.1, 2.6.1.5, 2.6.1.57
   2-Oxoglutarate + L-Tyrosine ⇌ L-Glutamate + p-hydroxyphenylpyruvate  (cytosol)
   Genes: (BE24_RS01110 and BE24_RS07300) or (BE24_RS09510 and BE24_RS01330)

5. rxn04674 (rxn04674_c0), EC 2.1.1.163
   S-Adenosyl-L-methionine + Demethylphylloquinone → S-Adenosyl-homocysteine + H+ + Vitamin K1  (cytosol)
   Genes: (BE24_RS10630 and BE24_RS12375) or (BE24_RS10630 and BE24_RS12375)

6. Chorismate hydroxymutase (rxn01258_c0), EC 5.4.4.2, 5.4.99.6
   Chorismate ⇌ Isochorismate  (cytosol)
   Genes: BE24_RS02425 or BE24_RS02425

7. 2-succinyl-5-enolpyruvyl-6-hydroxy-3-cyclohexene-1-carboxylate synthase (rxn11702_c0), EC 2.2.1.9
   2-Oxoglutarate + H+ + Isochorismate → CO2 + 2-Succinyl-5-enolpyruvyl-6-hydroxy-3-cyclohexene-1-carboxylate  (cytosol)
   Genes: BE24_RS02430

8. 2-succinyl-6-hydroxy-2,4-cyclohexadiene-1-carboxylate synthase (rxn11703_c0), EC 4.2.99.20
   2-Succinyl-5-enolpyruvyl-6-hydroxy-3-cyclohexene-1-carboxylate → Pyruvate + SHCHC  (cytosol)
   Genes: BE24_RS02435

9. (1R,6R)-6-hydroxy-2-succinylcyclohexa-2,4-diene-1-carboxylate hydrolyase (2-succinylbenzoate-forming) (rxn02832_c0), EC 4.2.1.113
   SHCHC → H2O + Succinylbenzoate  (cytosol)
   Genes: BE24_RS06295

10. O-Succinylbenzoate:CoA ligase (AMP-forming) (rxn02831_c0), EC 6.2.1.26
   ATP + CoA + Succinylbenzoate → PPi + AMP + H+ + Succinylbenzoyl-CoA  (cytosol)
   Genes: BE24_RS06300

11. O-Succinylbenzoyl-CoA 1,4-dihydroxy-2-naphthoate-lyase (rxn02898_c0), EC 4.1.3.36
   Succinylbenzoyl-CoA → CoA + 1-4-Dihydroxy-2-naphthoate  (cytosol)
   Genes: BE24_RS02440

12. 4-(2-carboxyphenyl)-4-oxobutanoyl-CoA dehydratase (cyclizing) (rxn05024_c0), EC 4.1.3.36
   H+ + Succinylbenzoyl-CoA → H2O + 1,4-Dihydroxy-2-naphthoyl-CoA  (cytosol)
   Genes: BE24_RS02440

13. chorismate pyruvate-lyase (4-hydroxybenzoate-forming) (rxn00966_c0), EC 4.1.3.40
   Chorismate → Pyruvate + 4-Hydroxybenzoate  (cytosol)

14. all-trans-octaprenyl-diphosphate:4-hydroxybenzoate 3-octaprenyltransferase (rxn03893_c0), EC 2.5.1.-, 2.5.1.39
   4-Hydroxybenzoate + Farnesylfarnesylgeraniol → PPi + H+ + 3-Octaprenyl-4-hydroxybenzoate  (cytosol)

15. 3-octaprenyl-4-hydroxybenzoate carboxy-lyase (rxn03393_c0), EC 4.1.1.-
   H+ + 3-Octaprenyl-4-hydroxybenzoate → CO2 + 2-Octaprenylphenol  (cytosol)

16. S-adenosyl-L-methionine:3-(all-trans-octaprenyl)benzene-1,2-diol 2-O-methyltransferase (rxn03395_c0), EC 2.1.1.222
   S-Adenosyl-L-methionine + 2-Octaprenyl-6-hydroxyphenol → S-Adenosyl-homocysteine + H+ + 2-Octaprenyl-6-methoxyphenol  (cytosol)

Genes: BE24_RS02440, BE24_RS10630, BE24_RS12375, BE24_RS02435, BE24_RS01110, BE24_RS07300, BE24_RS09510, BE24_RS01330, BE24_RS02430, BE24_RS06300, BE24_RS02425, BE24_RS06295